One subsystem of E. coli iJR904 (bioasp/meneco-pp), a genome-scale metabolic model of an organism or community that the file does not name: 21 reactions.
The model file names no subsystems; reactions are grouped by the subsystem or pathway that their identifiers have in BiGG, VMH, KEGG or MetaCyc, so a group may be only a fragment of its pathway.

reaction | equation | compartment | EC | gene rule | PMID
3-deoxy-D-arabino-heptulosonate 7-phosphate synthetase | D-Erythrose 4-phosphate + H2O + Phosphoenolpyruvate -> Phosphate + 2-Dehydro-3-deoxy-D-arabino-heptonate 7-phosphate | cytosol | 2.5.1.54 | - | -
3-dehydroquinate synthase | 2-Dehydro-3-deoxy-D-arabino-heptonate 7-phosphate -> Phosphate + 3-Dehydroquinate | cytosol | 4.2.3.4 | - | -
3-dehydroquinate dehydratase, irreversible | 3-Dehydroquinate -> H2O + 3-Dehydroshikimate | cytosol | 4.2.1.10 | - | -
Shikimate dehydrogenase | 3-Dehydroshikimate + H+ + NADPH <-> Shikimate + NADP+ | cytosol | 1.1.1.25, 1.1.1.282 | - | -
Shikimate kinase | ATP C10H12N5O13P3 + Shikimate -> ADP C10H12N5O10P2 + H+ + Shikimate 5-phosphate | cytosol | 2.7.1.71 | - | -
3-phosphoshikimate 1-carboxyvinyltransferase | Phosphoenolpyruvate + Shikimate 5-phosphate <-> Phosphate + 5-O-(1-Carboxyvinyl)-3-phosphoshikimate | cytosol | 2.5.1.19 | - | -
Chorismate synthase | 5-O-(1-Carboxyvinyl)-3-phosphoshikimate -> Phosphate + Chorismate | cytosol | 4.2.3.5 | - | -
Anthranilate synthase | Chorismate + gln-L -> Pyruvate + H+ + glu-L + Anthranilate | cytosol | 4.1.3.27 | - | -
Acetyl-CoA:anthranilate acetyltransferase | Acetyl-CoA + Anthranilate -> N-Acetylanthranilate + CoA | cytosol | - | - | -
Anthranilate phosphoribosyltransferase | Anthranilate + 5-Phospho-alpha-D-ribose 1-diphosphate -> N-(5-Phospho-D-ribosyl)anthranilate + Diphosphate | cytosol | 2.4.2.18 | - | -
Phosphoribosylanthranilate isomerase (irreversible) | N-(5-Phospho-D-ribosyl)anthranilate -> 1-(2-Carboxyphenylamino)-1-deoxy-D-ribulose 5-phosphate | cytosol | 5.3.1.24 | - | -
Indole-3-glycerol-phosphate synthase | 1-(2-Carboxyphenylamino)-1-deoxy-D-ribulose 5-phosphate + H+ -> CO2 + C'-(3-Indolyl)-glycerol 3-phosphate + H2O | cytosol | 4.1.1.48 | - | -
Tryptophan synthase (indoleglycerol phosphate) | C'-(3-Indolyl)-glycerol 3-phosphate + ser-L -> trp-L + H2O + Glyceraldehyde 3-phosphate | cytosol | 4.2.1.20 | - | -
Tryptophanase (L-tryptophan) | H2O + trp-L <-> Pyruvate + Indole + Ammonium | cytosol | 4.1.99.1 | - | -
Tryptophan synthase (indole) | Indole + ser-L -> trp-L + H2O | cytosol | 4.2.1.122, 4.2.1.20 | - | -
Phenylalanine transaminase | 2-Oxoglutarate + phe-L <-> glu-L + Phenylpyruvate | cytosol | 2.6.1.1, 2.6.1.5, 2.6.1.57 | - | -
Tyrosine transaminase | 2-Oxoglutarate + tyr-L <-> glu-L + 3-(4-Hydroxyphenyl)pyruvate | cytosol | 2.6.1.1, 2.6.1.5, 2.6.1.57 | - | -
Quinate dehydrogenase | NAD+ + Quinate <-> 2 H+ + 3-Dehydroquinate + NADH | cytosol | 1.1.1.24, 1.1.1.282 | - | -
Prephenate dehydrogenase | NAD+ + Prephenate -> CO2 + NADH + 3-(4-Hydroxyphenyl)pyruvate | cytosol | 1.3.1.12 | - | -
Prephenate dehydratase | H+ + Prephenate -> CO2 + Phenylpyruvate + H2O | cytosol | 4.2.1.51, 4.2.1.91 | - | -
Phospho-L-tyrosine phosphatase (periplasmic) | H2O + Phosphotyrosine -> tyr-L + Phosphate | periplasm | - | - | -

Subsystem: Tyrosine, Tryptophan, and Phenylalanine Metabolism